One subsystem of KBase model GCF_000012325.1, a genome-scale metabolic model of Colwellia psychrerythraea 34H: 3 reactions and 2 genes.
The model file names no subsystems; reactions are grouped by the subsystem or pathway that their identifiers have in BiGG, VMH, KEGG or MetaCyc, so a group may be only a fragment of its pathway.

1. L-lactate reversible transport via proton symport
   H+ [extracellular space] + L-Lactate [extracellular space] <-> H+ [cytosol] + L-Lactate [cytosol]
   Genes: CPS_RS21075

2. D-mannose transport in via proton symport
   H+ [extracellular space] + D-Mannose [extracellular space] <-> H+ [cytosol] + D-Mannose [cytosol]
   Genes: CPS_RS01120

3. calcium transport in/out via proton antiporter, EC 2.A.19.-.-
   Ca2+ [extracellular space] + H+ [cytosol] -> Ca2+ [cytosol] + H+ [extracellular space]

Genes: CPS_RS21075, CPS_RS01120

Subsystem: Transport, extracellular